The Consensus Genome-Scale Metabolic Model of Yeast (hongzhonglu/digital_cell_course): Transport [c, mm]
Organism: Saccharomyces cerevisiae S288C
14 reactions.

1. H2O transport, cytoplasm-mitochondrial membrane
   H2O [cytoplasm] <=> H2O [mitochondrial membrane]
   MetaNetX MNXR98641

2. carbon dioxide transport, cytoplasm-mitochondrial membrane
   carbon dioxide [cytoplasm] <=> carbon dioxide [mitochondrial membrane]
   MetaNetX MNXR96810

3. palmitoleoyl-CoA transport, cytoplasm-mitochondrial membrane
   palmitoleoyl-CoA(4-) [cytoplasm] <=> palmitoleoyl-CoA(4-) [mitochondrial membrane]

4. oleoyl-CoA transport, cytoplasm-mitochondrial membrane
   oleoyl-CoA [cytoplasm] <=> oleoyl-CoA [mitochondrial membrane]
   MetaNetX MNXR128426

5. diglyceride (1-16:0, 2-16:1) transport, mitochondrial membrane-cytoplasm
   diglyceride (1-16:0, 2-16:1) [mitochondrial membrane] <=> diglyceride (1-16:0, 2-16:1) [cytoplasm]

6. diglyceride (1-16:1, 2-16:1) transport, mitochondrial membrane-cytoplasm
   diglyceride (1-16:1, 2-16:1) [mitochondrial membrane] <=> diglyceride (1-16:1, 2-16:1) [cytoplasm]

7. diglyceride (1-18:0, 2-16:1) transport, mitochondrial membrane-cytoplasm
   diglyceride (1-18:0, 2-16:1) [mitochondrial membrane] <=> diglyceride (1-18:0, 2-16:1) [cytoplasm]

8. diglyceride (1-18:1, 2-16:1) transport, mitochondrial membrane-cytoplasm
   diglyceride (1-18:1, 2-16:1) [mitochondrial membrane] <=> diglyceride (1-18:1, 2-16:1) [cytoplasm]

9. diglyceride (1-16:0, 2-18:1) transport, mitochondrial membrane-cytoplasm
   diglyceride (1-16:0, 2-18:1) [mitochondrial membrane] <=> diglyceride (1-16:0, 2-18:1) [cytoplasm]

10. diglyceride (1-16:1, 2-18:1) transport, mitochondrial membrane-cytoplasm
   diglyceride (1-16:1, 2-18:1) [mitochondrial membrane] <=> diglyceride (1-16:1, 2-18:1) [cytoplasm]

11. palmitate transport, mitochondrial membrane-cytoplasm
   palmitate [mitochondrial membrane] <=> palmitate [cytoplasm]
   MetaNetX MNXR99101

12. stearate transport, mitochondrial membrane-cytoplasm
   stearate [mitochondrial membrane] <=> stearate [cytoplasm]
   MetaNetX MNXR99109

13. phosphatidylglycerol transport
   phosphatidylglycerol backbone [mitochondrial membrane] => phosphatidylglycerol backbone [cytoplasm]
   Note: pseudo-reaction part of the SLIMEr formalism (PR #112); units in mg/gDWh

14. cardiolipin transport
   cardiolipin backbone [mitochondrial membrane] => cardiolipin backbone [cytoplasm]
   Note: pseudo-reaction part of the SLIMEr formalism (PR #112); units in mg/gDWh